# Nucleotide metabolism - Acholeplasma brassicae
KEGG pathway abra01232
Organism: Acholeplasma brassicae (Prokaryotes > Bacteria > Mycoplasmatota > Acholeplasma)
Derived from the reference map by orthology, which does not show that the pathway is active here.
Class: Pathway map

Guanine ribonucleotide biosynthesis, IMP => GDP,GTP (module M00050, partly present)
(1) IMP => Xanthosine 5'-phosphate. IMP + NAD+ + H2O <=> Xanthosine 5'-phosphate + NADH + H+ (R01130, EC 1.1.1.205). Catalysed by IMP dehydrogenase: BN85301470.
(2) Xanthosine 5'-phosphate => GMP. ATP + Xanthosine 5'-phosphate + Ammonia <=> AMP + Diphosphate + GMP (R01230, EC 6.3.5.2). Catalysed by GMP synthase (glutamine-hydrolysing): guaA (BN85301480). Alternatively: ATP + Xanthosine 5'-phosphate + L-Glutamine + H2O <=> AMP + Diphosphate + GMP + L-Glutamate (R01231, EC 6.3.5.2). Catalysed by GMP synthase (glutamine-hydrolysing): guaA.
(3) GMP <=> GDP. ATP + GMP <=> ADP + GDP (R00332, EC 2.7.4.8). Catalysed by guanylate kinase: gmk (BN85305920), BN85310690.
(4) GDP <=> GTP. Reaction R00330. No gene is listed for this step.

Deoxyribonucleotide biosynthesis, ADP/GDP/CDP/UDP => dATP/dGTP/dCTP/dUTP (module M00053, partly present)
(1) ADP => dADP. dADP + Thioredoxin disulfide + H2O <=> Thioredoxin + ADP (R02017, EC 1.17.4.1). Catalysed by ribonucleoside-diphosphate reductase alpha chain: nrdE (BN85316230), nrdA (BN85316630); ribonucleoside-diphosphate reductase beta chain: nrdB (BN85316640).
(2) dADP <=> dATP. Reaction R01137. No gene is listed for this step.
(3) New starting compound: GDP => dGDP. dGDP + Thioredoxin disulfide + H2O <=> GDP + Thioredoxin (R02019, EC 1.17.4.1). Catalysed by ribonucleoside-diphosphate reductase alpha chain: nrdE, nrdA; ribonucleoside-diphosphate reductase beta chain: nrdB.
(4) dGDP <=> dGTP. Reaction R01857. No gene is listed for this step.
(5) New starting compound: CDP => dCDP. dCDP + Thioredoxin disulfide + H2O <=> Thioredoxin + CDP (R02024, EC 1.17.4.1). Catalysed by ribonucleoside-diphosphate reductase alpha chain: nrdE, nrdA; ribonucleoside-diphosphate reductase beta chain: nrdB.
(6) dCDP <=> dCTP. Reaction R02326. No gene is listed for this step.
(7) New starting compound: UDP <=> dUDP. dUDP + Thioredoxin disulfide + H2O <=> Thioredoxin + UDP (R02018, EC 1.17.4.1). Catalysed by ribonucleoside-diphosphate reductase alpha chain: nrdE, nrdA; ribonucleoside-diphosphate reductase beta chain: nrdB.
(8) dUDP <=> dUTP. Reaction R02331. No gene is listed for this step.

Pyrimidine deoxyribonucleotide biosynthesis, UDP => dTTP (module M00938, partly present)
(1) UDP <=> dUDP. Reaction R02018 (nrdE, nrdA, nrdB), as in step 7 of module M00053.
(2) dUDP <=> dUTP. Reaction R02331. No gene is listed for this step.
(3) dUTP => dUMP. dUTP + H2O <=> dUMP + Diphosphate (R02100, EC 3.6.1.23). Catalysed by dUTP diphosphatase: dut (BN85313320).
(4) dUMP => dTMP. dUMP + 5,10-Methylenetetrahydrofolate <=> Dihydrofolate + dTMP (R02101, EC 2.1.1.45). Catalysed by thymidylate synthase: thyA (BN85307790).
(5) dTMP => dTDP. ATP + dTMP <=> ADP + dTDP (R02094, EC 2.7.4.9). Catalysed by dTMP kinase: tmk (BN85302710).
(6) dTDP <=> dTTP. Reaction R02093. No gene is listed for this step.

Adenine ribonucleotide biosynthesis, IMP => ADP,ATP (module M00049, partly present)
(1) IMP => N6-(1,2-Dicarboxyethyl)-AMP. GTP + IMP + L-Aspartate <=> GDP + Orthophosphate + N6-(1,2-Dicarboxyethyl)-AMP (R01135, EC 6.3.4.4). Catalysed by adenylosuccinate synthase: purA (BN85300280).
(2) N6-(1,2-Dicarboxyethyl)-AMP => AMP. N6-(1,2-Dicarboxyethyl)-AMP <=> Fumarate + AMP (R01083, EC 4.3.2.2). Catalysed by adenylosuccinate lyase: purB (BN85301980).
(3) AMP <=> ADP. ATP + AMP <=> 2 ADP (R00127, EC 2.7.4.3). Catalysed by adenylate kinase: adk (BN85302550).
(4) ADP <=> ATP. Reaction R00331. No gene is listed for this step.

Pyrimidine ribonucleotide biosynthesis, UMP => UDP/UTP,CDP/CTP (module M00052, partly present)
(1) UMP <=> UDP. ATP + UMP <=> ADP + UDP (R00158, EC 2.7.4.22). Catalysed by uridylate kinase: pyrH (BN85313260).
(2) UDP <=> UTP. Reaction R00156. No gene is listed for this step.
(3) UTP => CTP. ATP + UTP + Ammonia <=> ADP + Orthophosphate + CTP (R00571, EC 6.3.4.2). Catalysed by CTP synthase: pyrG (BN85316440). Alternatively: ATP + UTP + L-Glutamine + H2O <=> ADP + Orthophosphate + CTP + L-Glutamate (R00573, EC 6.3.4.2). Catalysed by CTP synthase: pyrG.
(4) CTP <=> CDP. Reaction R00570. No gene is listed for this step.

Guanine ribonucleotide degradation, GMP => Urate (module M00959, partly present)
(1) GMP => Guanosine. GMP + H2O <=> Guanosine + Orthophosphate (R01227, EC 3.1.3.5). Catalysed by 5'/3'-nucleotidase: surE (BN85307700); 5'-nucleotidase / UDP-sugar diphosphatase: BN85313030.
(2) Guanosine <=> Guanine. Guanosine + Orthophosphate <=> Guanine + alpha-D-Ribose 1-phosphate (R02147, EC 2.4.2.1). Catalysed by purine-nucleoside phosphorylase: deoD (BN85307740).
(3) Guanine => Xanthine. Reaction R01676. No gene is listed for this step.
(4) Xanthine => Urate. Reaction R02103 or R02107. No gene is listed for this step.

Further reactions
- IMP => Inosine. IMP + H2O <=> Inosine + Orthophosphate (R01126, EC 3.1.3.5). Catalysed by 5'/3'-nucleotidase: surE; 5'-nucleotidase / UDP-sugar diphosphatase: BN85313030.
- AMP => Adenosine. AMP + H2O <=> Adenosine + Orthophosphate (R00183, EC 3.1.3.5). Catalysed by 5'/3'-nucleotidase: surE; 5'-nucleotidase / UDP-sugar diphosphatase: BN85313030.
- Inosine <=> Hypoxanthine. Inosine + Orthophosphate <=> Hypoxanthine + alpha-D-Ribose 1-phosphate (R01863, EC 2.4.2.1). Catalysed by purine-nucleoside phosphorylase: deoD.
- Adenine <=> AMP. AMP + Diphosphate <=> Adenine + 5-Phospho-alpha-D-ribose 1-diphosphate (R00190, EC 2.4.2.7). Catalysed by adenine phosphoribosyltransferase: apt (BN85308080).
- Hypoxanthine => IMP. IMP + Diphosphate <=> Hypoxanthine + 5-Phospho-alpha-D-ribose 1-diphosphate (R01132, EC 2.4.2.8). Catalysed by hypoxanthine phosphoribosyltransferase: hpt (BN85316350).
- dGMP => Deoxyguanosine. dGMP + H2O <=> Deoxyguanosine + Orthophosphate (R01968, EC 3.1.3.5). Catalysed by 5'/3'-nucleotidase: surE; 5'-nucleotidase / UDP-sugar diphosphatase: BN85313030.
- Deoxyguanosine <=> Guanine. Deoxyguanosine + Orthophosphate <=> Guanine + 2-Deoxy-D-ribose 1-phosphate (R01969, EC 2.4.2.1). Catalysed by purine-nucleoside phosphorylase: deoD.
- Guanine => GMP. GMP + Diphosphate <=> Guanine + 5-Phospho-alpha-D-ribose 1-diphosphate (R01229, EC 2.4.2.8). Catalysed by hypoxanthine phosphoribosyltransferase: hpt.
- dGMP <=> dGDP. ATP + dGMP <=> ADP + dGDP (R02090, EC 2.7.4.8). Catalysed by guanylate kinase: gmk, BN85310690.
- Uracil => UMP. UMP + Diphosphate <=> Uracil + 5-Phospho-alpha-D-ribose 1-diphosphate (R00966, EC 2.4.2.9). Catalysed by uracil phosphoribosyltransferase: upp (BN85303290); pyrimidine operon attenuation protein / uracil phosphoribosyltransferase: pyrR (BN85302030).
- UMP => Uridine. UMP + H2O <=> Uridine + Orthophosphate (R00963, EC 3.1.3.5). Catalysed by 5'/3'-nucleotidase: surE; 5'-nucleotidase / UDP-sugar diphosphatase: BN85313030.
- Uridine => UMP. ATP + Uridine <=> ADP + UMP (R00964, EC 2.7.1.48). Catalysed by uridine kinase: BN85308830, udk (BN85313160).
- Uridine => UMP. GTP + Uridine <=> GDP + UMP (R00968, EC 2.7.1.48). Catalysed by uridine kinase: BN85308830, udk.
- Uridine <=> Uracil. Uridine + Orthophosphate <=> Uracil + alpha-D-Ribose 1-phosphate (R01876, EC 2.4.2.2). Catalysed by pyrimidine-nucleoside phosphorylase: deoA (BN85307830).
- CMP => Cytidine. CMP + H2O <=> Cytidine + Orthophosphate (R00511, EC 3.1.3.5). Catalysed by 5'/3'-nucleotidase: surE; 5'-nucleotidase / UDP-sugar diphosphatase: BN85313030.
- Cytidine => CMP. ATP + Cytidine <=> ADP + CMP (R00513, EC 2.7.1.48). Catalysed by uridine kinase: BN85308830, udk.
- Cytidine => CMP. GTP + Cytidine <=> GDP + CMP (R00517, EC 2.7.1.48). Catalysed by uridine kinase: BN85308830, udk.
- Cytidine => Uridine. Cytidine + H2O <=> Uridine + Ammonia (R01878, EC 3.5.4.5). Catalysed by cytidine deaminase: cdd (BN85307130).
- Cytidine <=> Cytosine. Cytidine + Orthophosphate <=> Cytosine + alpha-D-Ribose 1-phosphate (R02296, EC 2.4.2.2). Catalysed by pyrimidine-nucleoside phosphorylase: deoA.
- dCMP => dUMP. dCMP + H2O <=> dUMP + Ammonia (R01663, EC 3.5.4.12). Catalysed by dCMP deaminase: comEB (BN85308160).
- dUMP => dUDP. ATP + dUMP <=> ADP + dUDP (R02098, EC 2.7.4.9). Catalysed by dTMP kinase: tmk.
- dUMP => Deoxyuridine. dUMP + H2O <=> Deoxyuridine + Orthophosphate (R02102, EC 3.1.3.5). Catalysed by 5'/3'-nucleotidase: surE; 5'-nucleotidase / UDP-sugar diphosphatase: BN85313030.
- Deoxyuridine => dUMP. ATP + Deoxyuridine <=> ADP + dUMP (R02099, EC 2.7.1.21). Catalysed by thymidine kinase: tdk (BN85302170).
- dCMP => Deoxycytidine. dCMP + H2O <=> Deoxycytidine + Orthophosphate (R01664, EC 3.1.3.5). Catalysed by 5'/3'-nucleotidase: surE; 5'-nucleotidase / UDP-sugar diphosphatase: BN85313030.
- Deoxycytidine => Deoxyuridine. Deoxycytidine + H2O <=> Deoxyuridine + Ammonia (R02485, EC 3.5.4.5). Catalysed by cytidine deaminase: cdd.
- dTMP => Thymidine. dTMP + H2O <=> Thymidine + Orthophosphate (R01569, EC 3.1.3.5). Catalysed by 5'/3'-nucleotidase: surE; 5'-nucleotidase / UDP-sugar diphosphatase: BN85313030.
- Thymidine => dTMP. ATP + Thymidine <=> ADP + dTMP (R01567, EC 2.7.1.21). Catalysed by thymidine kinase: tdk.
- Thymidine <=> Thymine. Thymidine + Orthophosphate <=> Thymine + 2-Deoxy-D-ribose 1-phosphate (R01570, EC 2.4.2.2). Catalysed by pyrimidine-nucleoside phosphorylase: deoA.
- dTTP => dTMP. dTTP + H2O <=> dTMP + Diphosphate (R11323, EC 3.6.1.-). Catalysed by nucleoside triphosphate pyrophosphatase: maf (BN85316330).
- Adenosine <=> Adenine. Adenosine + Orthophosphate <=> Adenine + alpha-D-Ribose 1-phosphate (R01561, EC 2.4.2.1). Catalysed by purine-nucleoside phosphorylase: deoD.
- Xanthine => Xanthosine 5'-phosphate. Xanthosine 5'-phosphate + Diphosphate <=> Xanthine + 5-Phospho-alpha-D-ribose 1-diphosphate (R02142, EC 2.4.2.8). Catalysed by hypoxanthine phosphoribosyltransferase: hpt.
- Xanthosine 5'-phosphate => Xanthosine. Xanthosine 5'-phosphate + H2O <=> Xanthosine + Orthophosphate (R02719, EC 3.1.3.5). Catalysed by 5'/3'-nucleotidase: surE; 5'-nucleotidase / UDP-sugar diphosphatase: BN85313030.
- Xanthosine <=> Xanthine. Xanthosine + Orthophosphate <=> Xanthine + alpha-D-Ribose 1-phosphate (R02297, EC 2.4.2.1). Catalysed by purine-nucleoside phosphorylase: deoD.
- ATP => dATP. ATP + Formate <=> dATP + CO2 + H2O (R11634, EC 1.1.98.6). Catalysed by ribonucleoside-triphosphate reductase (formate): nrdD (BN85316320).
- GTP => dGTP. GTP + Formate <=> dGTP + CO2 + H2O (R11633, EC 1.1.98.6). Catalysed by ribonucleoside-triphosphate reductase (formate): nrdD.
- UTP => UMP. UTP + H2O <=> UMP + Diphosphate (R00662, EC 3.6.1.-). Catalysed by nucleoside triphosphate pyrophosphatase: maf.
- UTP => dUTP. UTP + Formate <=> dUTP + CO2 + H2O (R11635, EC 1.1.98.6). Catalysed by ribonucleoside-triphosphate reductase (formate): nrdD.
- CTP => CMP. CTP + H2O <=> CMP + Diphosphate (R00515, EC 3.6.1.-). Catalysed by nucleoside triphosphate pyrophosphatase: maf.
- CTP => dCTP. CTP + Formate <=> dCTP + CO2 + H2O (R11636, EC 1.1.98.6). Catalysed by ribonucleoside-triphosphate reductase (formate): nrdD.
- XTP => Xanthosine 5'-phosphate. XTP + H2O <=> Xanthosine 5'-phosphate + Diphosphate (R02720, EC 3.6.1.66). Catalysed by XTP/dITP diphosphohydrolase: rnpA (BN85309940).
- dITP => 2'-Deoxyinosine 5'-phosphate. dITP + H2O <=> 2'-Deoxyinosine 5'-phosphate + Diphosphate (R03531, EC 3.6.1.66). Catalysed by XTP/dITP diphosphohydrolase: rnpA.
- 2'-Deoxyinosine 5'-phosphate => Deoxyinosine. 2'-Deoxyinosine 5'-phosphate + H2O <=> Deoxyinosine + Orthophosphate (R12958, EC 3.1.3.5). Catalysed by 5'/3'-nucleotidase: surE; 5'-nucleotidase / UDP-sugar diphosphatase: BN85313030.
- Deoxyinosine <=> Hypoxanthine. Deoxyinosine + Orthophosphate <=> Hypoxanthine + 2-Deoxy-D-ribose 1-phosphate (R02748, EC 2.4.2.1). Catalysed by purine-nucleoside phosphorylase: deoD.
- dAMP <=> dADP. ATP + dAMP <=> ADP + dADP (R01547, EC 2.7.4.3). Catalysed by adenylate kinase: adk.
- dAMP => Deoxyadenosine. dAMP + H2O <=> Deoxyadenosine + Orthophosphate (R02088, EC 3.1.3.5). Catalysed by 5'/3'-nucleotidase: surE; 5'-nucleotidase / UDP-sugar diphosphatase: BN85313030.
- Deoxyadenosine <=> Adenine. Deoxyadenosine + Orthophosphate <=> Adenine + 2-Deoxy-D-ribose 1-phosphate (R02557, EC 2.4.2.1). Catalysed by purine-nucleoside phosphorylase: deoD.
